# Cardiolipin Biosynthesis CL(22:5(4Z,7Z,10Z,13Z,16Z)/18:2(9Z,12Z)/22:6(4Z,7Z,10Z,13Z,16Z,19Z)/22:5(4Z,7Z,10Z,13Z,16Z)) (SMP0095422, PW096443)

Organism: Rattus norvegicus
Category: Metabolic

## Description
Cardiolipin (CL) is an important component of the inner mitochondrial membrane where it constitutes about 20% of the total lipid composition. It is essential for the optimal function of numerous enzymes that are involved in mitochondrial energy metabolism (Wikipedia). Cardiolipin biosynthesis occurs mainly in the mitochondria, but there also exists an alternative synthesis route for CDP-diacylglycerol that takes place in the endoplasmic reticulum. This second route may supplement this pathway. All membrane-localized enzymes are coloured dark green in the image. First, dihydroxyacetone phosphate (or glycerone phosphate) from glycolysis is used by the cytosolic enzyme glycerol-3-phosphate dehydrogenase [NAD(+)] to synthesize sn-glycerol 3-phosphate. Second, the mitochondrial outer membrane enzyme glycerol-3-phosphate acyltransferase esterifies an acyl-group to the sn-1 position of sn-glycerol 3-phosphate to form 1-acyl-sn-glycerol 3-phosphate (lysophosphatidic acid or LPA). Third, the enzyme 1-acyl-sn-glycerol-3-phosphate acyltransferase converts LPA into phosphatidic acid (PA or 1,2-diacyl-sn-glycerol 3-phosphate) by esterifying an acyl-group to the sn-2 position of the glycerol backbone. PA is then transferred to the inner mitochondrial membrane to continue cardiolipin synthesis. Fourth, magnesium-dependent phosphatidate cytidylyltransferase catalyzes the conversion of PA into CDP-diacylglycerol. Fifth, CDP-diacylglycerol--glycerol-3-phosphate 3-phosphatidyltransferase synthesizes phosphatidylglycerophosphate (PGP). Sixth, phosphatidylglycerophosphatase and protein-tyrosine phosphatase dephosphorylates PGP to form phosphatidylglycerol (PG). Last, cardiolipin synthase catalyzes the synthesis of cardiolipin by transferring a phosphatidyl group from a second CDP-diacylglycerol to PG. It requires a divalent metal cation cofactor.

## Reactions and transport
1. NADH + Dihydroxyacetone phosphate + Hydrogen Ion => NAD + Glycerol 3-phosphate; catalyst: Glycerol-3-phosphate dehydrogenase [NAD(+)], cytoplasmic (Gpd1l)
2. Osbondoyl-CoA + Glycerol 3-phosphate => Coenzyme A + LPA(22:5(4Z,7Z,10Z,13Z,16Z)/0:0); catalyst: Glycerol-3-phosphate acyltransferase 2, mitochondrial (Gpat2)
3. Linoleoyl-CoA + LPA(22:5(4Z,7Z,10Z,13Z,16Z)/0:0) => Coenzyme A + PA(22:5(4Z,7Z,10Z,13Z,16Z)/18:2(9Z,12Z)); catalyst: 1-acylglycerol-3-phosphate O-acyltransferase 1
4. Transport: PA(22:5(4Z,7Z,10Z,13Z,16Z)/18:2(9Z,12Z)) [Mitochondrial Outer Membrane] => PA(22:5(4Z,7Z,10Z,13Z,16Z)/18:2(9Z,12Z)) [Mitochondrial Inner Membrane]
5. PA(22:5(4Z,7Z,10Z,13Z,16Z)/18:2(9Z,12Z)) + Cytidine triphosphate => CDP-DG(22:5(4Z,7Z,10Z,13Z,16Z)/18:2(9Z,12Z)) + Pyrophosphate; catalyst: Phosphatidate cytidylyltransferase (Cds2); EC 2.7.7.41
6. CDP-DG(22:5(4Z,7Z,10Z,13Z,16Z)/18:2(9Z,12Z)) + Glycerol 3-phosphate => Cytidine monophosphate + PGP(22:5(4Z,7Z,10Z,13Z,16Z)/18:2(9Z,12Z)); catalyst: CDP-diacylglycerol--glycerol-3-phosphate 3-phosphatidyltransferase (Pgs1); EC 2.7.8.5
7. Water + PGP(22:5(4Z,7Z,10Z,13Z,16Z)/18:2(9Z,12Z)) => PG(22:5(4Z,7Z,10Z,13Z,16Z)/18:2(9Z,12Z)) + Phosphate; catalyst: Phosphatidylglycerophosphatase and protein-tyrosine phosphatase 1 (Ptpmt1)
8. PG(22:5(4Z,7Z,10Z,13Z,16Z)/18:2(9Z,12Z)) + CDP-DG(22:6(4Z,7Z,10Z,13Z,16Z,19Z)/22:5(4Z,7Z,10Z,13Z,16Z)) => Cytidine monophosphate + CL(22:5(4Z,7Z,10Z,13Z,16Z)/18:2(9Z,12Z)/22:6(4Z,7Z,10Z,13Z,16Z,19Z)/22:5(4Z,7Z,10Z,13Z,16Z)); catalyst: Cardiolipin synthase (CMP-forming) (Crls1)

## Linked pathways
Glycolysis via Dihydroxyacetone phosphate

## Proteins
Phosphatidate cytidylyltransferase (Cds2, G3V8W2); Phosphatidylglycerophosphatase and protein-tyrosine phosphatase 1 (Ptpmt1, G3V7B6); CDP-diacylglycerol--glycerol-3-phosphate 3-phosphatidyltransferase (Pgs1, D4A5W8); Cardiolipin synthase (CMP-forming) (Crls1, Q5U2V5); Glycerol-3-phosphate dehydrogenase [NAD(+)] (Gpd1l, D3ZAP9); Glycerol-3-phosphate acyltransferase 2, mitochondrial (Gpat2, D3ZI76); 1-acylglycerol-3-phosphate O-acyltransferase 1

## Metabolites
CDP-DG(22:5(4Z,7Z,10Z,13Z,16Z)/18:2(9Z,12Z)); CDP-DG(22:6(4Z,7Z,10Z,13Z,16Z,19Z)/22:5(4Z,7Z,10Z,13Z,16Z)); CL(22:5(4Z,7Z,10Z,13Z,16Z)/18:2(9Z,12Z)/22:6(4Z,7Z,10Z,13Z,16Z,19Z)/22:5(4Z,7Z,10Z,13Z,16Z)); Coenzyme A; Cytidine monophosphate; Cytidine triphosphate; Dihydroxyacetone phosphate; Glycerol 3-phosphate; Hydrogen Ion; LPA(22:5(4Z,7Z,10Z,13Z,16Z)/0:0); Linoleoyl-CoA; NAD; NADH; Osbondoyl-CoA; PA(22:5(4Z,7Z,10Z,13Z,16Z)/18:2(9Z,12Z)); PG(22:5(4Z,7Z,10Z,13Z,16Z)/18:2(9Z,12Z)); PGP(22:5(4Z,7Z,10Z,13Z,16Z)/18:2(9Z,12Z)); Phosphate; Pyrophosphate; Water